Pathway: Ascorbate and aldarate metabolism - Limnohabitans sp. 103DPR2
KEGG pathway lim00053
Organism: Limnohabitans sp. 103DPR2 (Prokaryotes > Bacteria > Betaproteobacteria > Limnohabitans)
The steps and any description are KEGG's general ones. This genome's genes are matched to them by orthology.
Class: Metabolism > Carbohydrate metabolism

Reactions
- L-Gulonate <=> L-Gulono-1,4-lactone. L-Gulono-1,4-lactone + H2O <=> L-Gulonate (R02933, EC 3.1.1.17). Catalysed by gluconolactonase: gnl (L103DPR2_01028).
- D-Glucuronolactone <=> D-Glucarate. D-Glucuronolactone + NAD+ + 2 H2O <=> D-Glucarate + NADH + H+ (R02957, EC 1.2.1.3). Catalysed by aldehyde dehydrogenase (NAD+): puuC (L103DPR2_01550).
- D-Glucarate <=> 5-Dehydro-4-deoxy-D-glucarate. D-Glucarate <=> 5-Dehydro-4-deoxy-D-glucarate + H2O (R02752, EC 4.2.1.40). Catalysed by glucarate dehydratase: gudD (L103DPR2_02531).
- 2,5-Dioxopentanoate <=> 2-Oxoglutarate. 2,5-Dioxopentanoate + NADP+ + H2O <=> 2-Oxoglutarate + NADPH + H+ (R00264, EC 1.2.1.3). Catalysed by aldehyde dehydrogenase (NAD+): puuC.
- D-Glucarate <=> 2-Dehydro-3-deoxy-D-glucarate. D-Glucarate <=> 2-Dehydro-3-deoxy-D-glucarate + H2O (R08056, EC 4.2.1.40). Catalysed by glucarate dehydratase: gudD.
- D-Galacturonate => D-Galactaro-1,5-lactone. D-Galacturonate + NAD+ <=> D-Galactaro-1,5-lactone + NADH + H+ (R10841, EC 1.1.1.203). Catalysed by uronate dehydrogenase: L103DPR2_02533.
- L-Arabinonate <=> 2-Dehydro-3-deoxy-L-arabinonate. L-Arabinonate <=> 2-Dehydro-3-deoxy-L-arabinonate + H2O (R02522, EC 4.2.1.25). Catalysed by L-arabonate dehydrase: araC_1 (L103DPR2_01309).
- D-Galactarate <=> 5-Dehydro-4-deoxy-D-glucarate. D-Galactarate <=> 5-Dehydro-4-deoxy-D-glucarate + H2O (R05608, EC 4.2.1.42). Catalysed by galactarate dehydratase: garD_2 (L103DPR2_02529).
